Pathway: Sphingolipid metabolism - Burkholderia gladioli BSR3
KEGG pathway bgd00600
Organism: Burkholderia gladioli BSR3 (Prokaryotes > Bacteria > Betaproteobacteria > Burkholderia)
Genes are placed on KEGG's reference pathway by orthology. The organism may not use every step.
Only part of this genome's gene assignments is listed here.
Class: Metabolism > Lipid metabolism

[Reactions]
  Sphingosine 1-phosphate => Ethanolamine phosphate. Sphingosine 1-phosphate <=> Ethanolamine phosphate + Hexadecenal (R06516, EC 4.1.2.27). Catalysed by sphinganine-1-phosphate aldolase: bgla_1p0780.
  Sphinganine 1-phosphate => Ethanolamine phosphate. Sphinganine 1-phosphate <=> Ethanolamine phosphate + Hexadecanal (R02464, EC 4.1.2.27). Catalysed by sphinganine-1-phosphate aldolase: bgla_1p0780.
  Digalactosylceramide => Galactosylceramide. Digalactosylceramide + H2O <=> Galactosylceramide + D-Galactose (R04019, EC 3.2.1.22). Catalysed by alpha-galactosidase: bgla_2g24110.
  Lactosylceramide => Glucosylceramide. Lactosylceramide + H2O <=> Glucosylceramide + D-Galactose (R03355, EC 3.2.1.23). Catalysed by beta-galactosidase: bgla_1g01550.
  Gangliotriaosylceramide-II3 sulfate => Lactosylceramide sulfate. Gangliotriaosylceramide-II3 sulfate + H2O <=> Lactosylceramide sulfate + N-Acetyl-D-galactosamine (R12963, EC 3.2.1.52). Catalysed by hexosaminidase: bgla_1g08220.
  Globoside => alpha-D-Galactosyl-(1->4)-beta-D-galactosyl-(1->4)-beta-D-glucosyl-(1<->1)-ceramide. alpha-D-Galactosyl-(1->4)-beta-D-galactosyl-(1->4)-beta-D-glucosyl-(1<->1)-ceramide + N-Acetyl-D-galactosamine <=> Globoside + H2O (R04184, EC 3.2.1.52). Catalysed by hexosaminidase: bgla_1g08220.
  alpha-D-Galactosyl-(1->4)-beta-D-galactosyl-(1->4)-beta-D-glucosyl-(1<->1)-ceramide => Lactosylceramide. alpha-D-Galactosyl-(1->4)-beta-D-galactosyl-(1->4)-beta-D-glucosyl-(1<->1)-ceramide + H2O <=> D-Galactose + Lactosylceramide (R03618, EC 3.2.1.22). Catalysed by alpha-galactosidase: bgla_2g24110.
  N-Acetyl-D-galactosaminyl-(N-acetylneuraminyl)-D-galactosyl-D-glucosylceramide => GM3. N-Acetyl-D-galactosaminyl-(N-acetylneuraminyl)-D-galactosyl-D-glucosylceramide + H2O <=> GM3 + N-Acetyl-D-galactosamine (R04586, EC 3.2.1.52). Catalysed by hexosaminidase: bgla_1g08220.
  GA2 => Lactosylceramide. GA2 + H2O <=> Lactosylceramide + N-Acetyl-D-galactosamine (R03492, EC 3.2.1.52). Catalysed by hexosaminidase: bgla_1g08220.
